One subsystem of pcSecKmarx_NG (edkerk/pcSecYeastSpecies), a genome-scale metabolic model of an organism or community that the file does not name: 21501 reactions and 269 genes (part 76 of 104).
The model file names no subsystems; reactions are grouped by the subsystem or pathway that their identifiers have in BiGG, VMH, KEGG or MetaCyc, so a group may be only a fragment of its pathway.

reaction | equation | compartment | EC | gene rule | PMID
KLMA 70279 ERAD misfold sec Kar2p complex | 11 H2O[endoplasmic reticulum] + 11 ATP [endoplasmic reticulum] + KLMA_70279 [endoplasmic reticulum] -> 11 H+[endoplasmic reticulum] + 11 phosphate [endoplasmic reticulum] + 11 ADP [endoplasmic reticulum] + KLMA_70279_misf [endoplasmic reticulum] | several | - | - | -
KLMA_70279_s_COPII_normal_ERGL1A_sec_Sec12p_Sar1p_Sec23p_Sec24p_Erv29p_Bet1p_Bos1p_complex Pre budding complex forming for soluble proteins | H2O[endoplasmic reticulum] + GTP [endoplasmic reticulum] + KLMA_70279 [endoplasmic reticulum] -> H+[endoplasmic reticulum] + GDP [endoplasmic reticulum] + phosphate [endoplasmic reticulum] + KLMA_70279_COP_coated [endoplasmic reticulum] | several | - | - | -
KLMA_70279_COPII_common_ERGLA_Sec12p_Sar1p_Sec23p_Sec24p_Erv29p COPII formation | KLMA_70279_COP_coated [endoplasmic reticulum] -> KLMA 70279 COP coated [cytoplasm] | several | - | - | -
KLMA_70279_COPII_common_ERGLA_Ypt1p_Uso1p_bug1p_Bet3p_Bet5p_Trs20p_Trs23p_Trs31p_Trs33p COPII fusion | H2O [cytoplasm] + GTP [cytoplasm] + KLMA 70279 COP coated [cytoplasm] -> H+ [cytoplasm] + phosphate [cytoplasm] + GDP [cytoplasm] + KLMA_70279[Golgi] [Golgi] | several | - | - | -
KLMA_70279_Survaliancecplx formation of misfoled protein_Yos9p_Hrd1p_Hrd3p | 8 Ubiquitin for Transfer [cytoplasm] + KLMA_70279_misf_G5 [endoplasmic reticulum] -> 8 Ubiquitin [cytoplasm] + KLMA 70279 misf G6 [cytoplasm] | several | - | - | -
KLMA 70279 mature LDSV Arf1p Sec3p Sec5p Sec6p Sec8p Sec10p Sec15p Exo70p Exo84p Sec4p Chc1p Clc1p | H2O [cytoplasm] + GTP [cytoplasm] + KLMA 70279 mature[Golgi] [Golgi] -> H+ [cytoplasm] + phosphate [cytoplasm] + GDP [cytoplasm] + KLMA_70279_folding [cell envelope] | several | - | - | -
KLMA_70367 Signal peptidase | H2O [cytoplasm] + KLMA 70367 translocate 3 [cytoplasm] -> KLMA_70367 [endoplasmic reticulum] + KLMA_70367_sp [endoplasmic reticulum] | several | - | - | -
KLMA_70367_DSB_PDI_BIP_NEFS_complex Formation of folding complex with Kar2ATP and disulfide bond formation | 10.825 H2O[endoplasmic reticulum] + 10.825 ATP [endoplasmic reticulum] + KLMA_70367 [endoplasmic reticulum] -> 10.825 H+[endoplasmic reticulum] + 10.825 phosphate [endoplasmic reticulum] + 10.825 ADP [endoplasmic reticulum] + KLMA_70367_Kar2ATPcplx [endoplasmic reticulum] | several | - | - | -
KLMA_70367_export sp to cytosol | KLMA_70367_sp [endoplasmic reticulum] -> KLMA 70367 sp [cytoplasm] | several | - | - | -
KLMA_70367_DSB_OG_M1_M9_Survaliancecplx formation of misfoled protein_Yos9p_Hrd1p_Hrd3p | 8 Ubiquitin for Transfer [cytoplasm] + KLMA_70367_DSB_OG_M1_M9_misf_G5 [endoplasmic reticulum] -> 8 Ubiquitin [cytoplasm] + KLMA 70367 DSB OG M1 M9 misf G6 [cytoplasm] | several | - | - | -
KLMA 70367 DSB OG M1 M9 ERAD sec Dsk2p Rad23p Png1p Uba1p complex | KLMA 70367 DSB OG M1 M9 misf G6 [cytoplasm] -> 8 N-acetyl-alpha-D-glucosamine 1-phosphate [cytoplasm] + 29 D-mannose [endoplasmic reticulum] + KLMA 70367 misfolding [cytoplasm] | several | - | - | -
KLMA 70367 DSB OG M1 M8 GNG M3GNA4G2S2 GOG G2 mature GLER COPI formation Arf1p Gea1p Gea2p Rer1p Erd2p Cop1p Sec26p Sec27p Sec21p Ret2p Sec28p Ret3p | 2 H2O [cytoplasm] + 2 GTP [cytoplasm] + KLMA 70367 DSB OG M1 M8 GNG M3GNA4G2S2 GOG G2 mature[Golgi] [Golgi] -> 2 H+ [cytoplasm] + 2 phosphate [cytoplasm] + 2 GDP [cytoplasm] + KLMA 70367 DSB OG M1 M8 GNG M3GNA4G2S2 GOG G2 mature COPI G1 [cytoplasm] | several | - | - | -
KLMA 70367 DSB OG M1 M8 GNG M3GNA4G2S2 GOG G2 mature GLER COPI uncoating and fission Rer1p Ret2p Cop1p Sec27p Sec21p Bet1p | KLMA 70367 DSB OG M1 M8 GNG M3GNA4G2S2 GOG G2 mature COPI G1 [cytoplasm] -> KLMA_70367_mature [endoplasmic reticulum] | several | - | - | -
KLMA_70367_DSB_OG_M1_M8_GNG_M3GNA4G2S2_GOG_G2_mature_GLER3_final demand | KLMA_70367_mature [endoplasmic reticulum] -> KLMA_70367_folding [endoplasmic reticulum membrane] | several | - | - | -
KLMA_80067 Signal peptidase | H2O [cytoplasm] + KLMA 80067 translocate 3 [cytoplasm] -> KLMA_80067 [endoplasmic reticulum] + KLMA_80067_sp [endoplasmic reticulum] | several | - | - | -
KLMA 80067 ERAD misfold sec Kar2p complex | 2 H2O[endoplasmic reticulum] + 2 ATP [endoplasmic reticulum] + KLMA_80067 [endoplasmic reticulum] -> 2 H+[endoplasmic reticulum] + 2 phosphate [endoplasmic reticulum] + 2 ADP [endoplasmic reticulum] + KLMA_80067_misf [endoplasmic reticulum] | several | - | - | -
KLMA_80067_COPII_TransM_ERGL1B_sec_Sec12p_Sar1p_Sec23p_Sec24p_Bet1p_Bos1p_complex Pre budding complex forming for soluble proteins | H2O[endoplasmic reticulum] + GTP [endoplasmic reticulum] + KLMA_80067 [endoplasmic reticulum] -> H+[endoplasmic reticulum] + GDP [endoplasmic reticulum] + phosphate [endoplasmic reticulum] + KLMA_80067_COP_coated [endoplasmic reticulum] | several | - | - | -
KLMA_80067_COPII_common_ERGLA_Sec12p_Sar1p_Sec23p_Sec24p_Erv29p COPII formation | KLMA_80067_COP_coated [endoplasmic reticulum] -> KLMA 80067 COP coated [cytoplasm] | several | - | - | -
KLMA_80067_COPII_common_ERGLA_Ypt1p_Uso1p_bug1p_Bet3p_Bet5p_Trs20p_Trs23p_Trs31p_Trs33p COPII fusion | H2O [cytoplasm] + GTP [cytoplasm] + KLMA 80067 COP coated [cytoplasm] -> H+ [cytoplasm] + phosphate [cytoplasm] + GDP [cytoplasm] + KLMA_80067[Golgi] [Golgi] | several | - | - | -
KLMA_80067_export sp to cytosol | KLMA_80067_sp [endoplasmic reticulum] -> KLMA 80067 sp [cytoplasm] | several | - | - | -
KLMA_80067_ERADM_sec_Sbh1p_Sss1p_Ssh1p_Cdc48p_Ubx2p_Ufd1p_Npl4p_complex | 8 Ubiquitin for Transfer [cytoplasm] + KLMA_80067_misf_G5 [endoplasmic reticulum] -> 8 Ubiquitin [cytoplasm] + KLMA 80067 misf G6 [cytoplasm] | several | - | - | -
KLMA 80067 mature GLER COPI formation Arf1p Gea1p Gea2p Rer1p Erd2p Cop1p Sec26p Sec27p Sec21p Ret2p Sec28p Ret3p | 2 H2O [cytoplasm] + 2 GTP [cytoplasm] + KLMA 80067 mature[Golgi] [Golgi] -> 2 H+ [cytoplasm] + 2 phosphate [cytoplasm] + 2 GDP [cytoplasm] + KLMA 80067 mature COPI G1 [cytoplasm] | several | - | - | -
KLMA 80067 mature GLER COPI uncoating and fission Rer1p Ret2p Cop1p Sec27p Sec21p Bet1p | KLMA 80067 mature COPI G1 [cytoplasm] -> KLMA_80067_mature [endoplasmic reticulum] | several | - | - | -
KLMA_80067_mature_GLER3_final demand | KLMA_80067_mature [endoplasmic reticulum] -> KLMA_80067_folding [endoplasmic reticulum membrane] | several | - | - | -
KLMA_80182_Post_translation_PSTA_sec_BIP_NEFS_complex | 8 ATP [cytoplasm] + 8 H2O [cytoplasm] + KLMA 80182 translocate 3 [cytoplasm] -> 8 H+ [cytoplasm] + 8 ADP [cytoplasm] + 8 phosphate [cytoplasm] + KLMA_80182 [endoplasmic reticulum] | several | - | - | -
KLMA 80182 ERAD misfold sec Kar2p complex | 8 H2O[endoplasmic reticulum] + 8 ATP [endoplasmic reticulum] + KLMA_80182 [endoplasmic reticulum] -> 8 H+[endoplasmic reticulum] + 8 phosphate [endoplasmic reticulum] + 8 ADP [endoplasmic reticulum] + KLMA_80182_misf [endoplasmic reticulum] | several | - | - | -
KLMA_80182_COPII_TransM_ERGL1B_sec_Sec12p_Sar1p_Sec23p_Sec24p_Bet1p_Bos1p_complex Pre budding complex forming for soluble proteins | H2O[endoplasmic reticulum] + GTP [endoplasmic reticulum] + KLMA_80182 [endoplasmic reticulum] -> H+[endoplasmic reticulum] + GDP [endoplasmic reticulum] + phosphate [endoplasmic reticulum] + KLMA_80182_COP_coated [endoplasmic reticulum] | several | - | - | -
KLMA_80182_COPII_common_ERGLA_Sec12p_Sar1p_Sec23p_Sec24p_Erv29p COPII formation | KLMA_80182_COP_coated [endoplasmic reticulum] -> KLMA 80182 COP coated [cytoplasm] | several | - | - | -
KLMA_80182_COPII_common_ERGLA_Ypt1p_Uso1p_bug1p_Bet3p_Bet5p_Trs20p_Trs23p_Trs31p_Trs33p COPII fusion | H2O [cytoplasm] + GTP [cytoplasm] + KLMA 80182 COP coated [cytoplasm] -> H+ [cytoplasm] + phosphate [cytoplasm] + GDP [cytoplasm] + KLMA_80182[Golgi] [Golgi] | several | - | - | -
KLMA_80182_Survaliancecplx formation of misfoled protein_Yos9p_Hrd1p_Hrd3p | 8 Ubiquitin for Transfer [cytoplasm] + KLMA_80182_misf_G5 [endoplasmic reticulum] -> 8 Ubiquitin [cytoplasm] + KLMA 80182 misf G6 [cytoplasm] | several | - | - | -
KLMA 80182 mature LDSV Arf1p Sec3p Sec5p Sec6p Sec8p Sec10p Sec15p Exo70p Exo84p Sec4p Chc1p Clc1p | H2O [cytoplasm] + GTP [cytoplasm] + KLMA 80182 mature[Golgi] [Golgi] -> H+ [cytoplasm] + phosphate [cytoplasm] + GDP [cytoplasm] + KLMA_80182_folding [cell envelope] | several | - | - | -
KLMA_80362 Signal peptidase | H2O [cytoplasm] + KLMA 80362 translocate 3 [cytoplasm] -> KLMA_80362 [endoplasmic reticulum] + KLMA_80362_sp [endoplasmic reticulum] | several | - | - | -
KLMA_80362_export sp to cytosol | KLMA_80362_sp [endoplasmic reticulum] -> KLMA 80362 sp [cytoplasm] | several | - | - | -
KLMA 80362 GPI G6 ERADM sec Sbh1p Sss1p Ssh1p Cdc48p Ubx2p Ufd1p Npl4p complex | 8 Ubiquitin for Transfer [cytoplasm] + KLMA_80362_GPI_G6_misf_G5 [endoplasmic reticulum] -> 8 Ubiquitin [cytoplasm] + KLMA 80362 GPI G6 misf G6 [cytoplasm] | several | - | - | -
KLMA 80362 GPI G6 mature GLER COPI formation Arf1p Gea1p Gea2p Rer1p Erd2p Cop1p Sec26p Sec27p Sec21p Ret2p Sec28p Ret3p | 2 H2O [cytoplasm] + 2 GTP [cytoplasm] + KLMA 80362 GPI G6 mature[Golgi] [Golgi] -> 2 H+ [cytoplasm] + 2 phosphate [cytoplasm] + 2 GDP [cytoplasm] + KLMA 80362 GPI G6 mature COPI G1 [cytoplasm] | several | - | - | -
KLMA 80362 GPI G6 mature GLER COPI uncoating and fission Rer1p Ret2p Cop1p Sec27p Sec21p Bet1p | KLMA 80362 GPI G6 mature COPI G1 [cytoplasm] -> KLMA_80362_mature [endoplasmic reticulum] | several | - | - | -
Importing KLMA_10022 into n | KLMA 10022 peptide [cytoplasm] -> KLMA 10022 peptide [nucleus] | several | - | - | -
export KLMA_10022 subunit from n | KLMA 10022 subunit [nucleus] -> KLMA 10022 subunit [cytoplasm] | several | - | - | -
Importing KLMA_10031 into n | KLMA 10031 peptide [cytoplasm] -> KLMA 10031 peptide [nucleus] | several | - | - | -
export KLMA_10031 subunit from n | KLMA 10031 subunit [nucleus] -> KLMA 10031 subunit [cytoplasm] | several | - | - | -
KLMA_10063 Signal peptidase | H2O [cytoplasm] + KLMA 10063 translocate 3 [cytoplasm] -> KLMA_10063 [endoplasmic reticulum] + KLMA_10063_sp [endoplasmic reticulum] | several | - | - | -
KLMA_10063_ERNG_NG_OSTC_complex ER N-glycosylation | 2 Glucose(3)Mannose(9)GlucoseNAc(2)-PP-dolichol [endoplasmic reticulum] + KLMA_10063 [endoplasmic reticulum] -> 2 dolichyl phosphate[endoplasmic reticulum] + KLMA_10063_G3M9 [endoplasmic reticulum] | several | - | - | -
KLMA_10063_ERNG_FLI_NG_Cwh41p_complex ER Glycan trimming I | 2 H2O[endoplasmic reticulum] + KLMA_10063_G3M9 [endoplasmic reticulum] -> 2 D-glucose[endoplasmic reticulum] + KLMA_10063_G2M9 [endoplasmic reticulum] | several | - | - | -
KLMA_10063_ERNG_FLII_NG_Rot2p_complex ER Glycan trimming II | 2 H2O[endoplasmic reticulum] + KLMA_10063_G2M9 [endoplasmic reticulum] -> 2 D-glucose[endoplasmic reticulum] + KLMA_10063_G1M9 [endoplasmic reticulum] | several | - | - | -
KLMA_10063_ERNG_FLIII_NG_Rot2p_complex ER Glycan trimming III | 2 H2O[endoplasmic reticulum] + KLMA_10063_G1M9 [endoplasmic reticulum] -> 2 D-glucose[endoplasmic reticulum] + KLMA_10063_M9 [endoplasmic reticulum] | several | - | - | -
KLMA_10063_ERNG_FLIV_NG_Mns1p_complex ER demanosylation I | 2 H2O[endoplasmic reticulum] + KLMA_10063_M9 [endoplasmic reticulum] -> 2 D-mannose [endoplasmic reticulum] + KLMA_10063_M8 [endoplasmic reticulum] | several | - | - | -
KLMA_10063_M8_COPII_TransM_ERGL1B_sec_Sec12p_Sar1p_Sec23p_Sec24p_Bet1p_Bos1p_complex Pre budding complex forming for soluble proteins | H2O[endoplasmic reticulum] + GTP [endoplasmic reticulum] + KLMA_10063_M8 [endoplasmic reticulum] -> H+[endoplasmic reticulum] + GDP [endoplasmic reticulum] + phosphate [endoplasmic reticulum] + KLMA_10063_M8_COP_coated [endoplasmic reticulum] | several | - | - | -
KLMA_10063_M8_COPII_common_ERGLA_Sec12p_Sar1p_Sec23p_Sec24p_Erv29p COPII formation | KLMA_10063_M8_COP_coated [endoplasmic reticulum] -> KLMA 10063 M8 COP coated [cytoplasm] | several | - | - | -
KLMA_10063_M8_COPII_common_ERGLA_Ypt1p_Uso1p_bug1p_Bet3p_Bet5p_Trs20p_Trs23p_Trs31p_Trs33p COPII fusion | H2O [cytoplasm] + GTP [cytoplasm] + KLMA 10063 M8 COP coated [cytoplasm] -> H+ [cytoplasm] + phosphate [cytoplasm] + GDP [cytoplasm] + KLMA 10063 M8[Golgi] [Golgi] | several | - | - | -
KLMA 10063 M9 ERAD misfold sec Kar2p complex | 8 H2O[endoplasmic reticulum] + 8 ATP [endoplasmic reticulum] + KLMA_10063_M9 [endoplasmic reticulum] -> 8 H+[endoplasmic reticulum] + 8 phosphate [endoplasmic reticulum] + 8 ADP [endoplasmic reticulum] + KLMA_10063_M9_misf [endoplasmic reticulum] | several | - | - | -
KLMA_10063_export sp to cytosol | KLMA_10063_sp [endoplasmic reticulum] -> KLMA 10063 sp [cytoplasm] | several | - | - | -
KLMA_10063_M9_Survaliancecplx formation of misfoled protein_Yos9p_Hrd1p_Hrd3p | 8 Ubiquitin for Transfer [cytoplasm] + KLMA_10063_M9_misf_G5 [endoplasmic reticulum] -> 8 Ubiquitin [cytoplasm] + KLMA 10063 M9 misf G6 [cytoplasm] | several | - | - | -
KLMA 10063 M9 ERAD sec Dsk2p Rad23p Png1p Uba1p complex | KLMA 10063 M9 misf G6 [cytoplasm] -> 4 N-acetyl-alpha-D-glucosamine 1-phosphate [cytoplasm] + 14 D-mannose [endoplasmic reticulum] + KLMA 10063 misfolding [cytoplasm] | several | - | - | -
KLMA 10063 M8 GNG M3GNA4G2S2 mature transportFromGolgiToOthercompartment | KLMA 10063 M8 GNG M3GNA4G2S2 mature[Golgi] [Golgi] -> KLMA 10063 folding [nucleus] | several | - | - | -
Importing KLMA_10085 into n | KLMA 10085 peptide [cytoplasm] -> KLMA 10085 peptide [nucleus] | several | - | - | -
export KLMA_10085 subunit from n | KLMA 10085 subunit [nucleus] -> KLMA 10085 subunit [cytoplasm] | several | - | - | -
Importing KLMA_10209 into n | KLMA 10209 peptide [cytoplasm] -> KLMA 10209 peptide [nucleus] | several | - | - | -
export KLMA_10209 subunit from n | KLMA 10209 subunit [nucleus] -> KLMA 10209 subunit [cytoplasm] | several | - | - | -
Importing KLMA_10262 into n | KLMA 10262 peptide [cytoplasm] -> KLMA 10262 peptide [nucleus] | several | - | - | -
export KLMA_10262 subunit from n | KLMA 10262 subunit [nucleus] -> KLMA 10262 subunit [cytoplasm] | several | - | - | -
Importing KLMA_10302 into n | KLMA 10302 peptide [cytoplasm] -> KLMA 10302 peptide [nucleus] | several | - | - | -
export KLMA_10302 subunit from n | KLMA 10302 subunit [nucleus] -> KLMA 10302 subunit [cytoplasm] | several | - | - | -
Importing KLMA_10334 into n | KLMA 10334 peptide [cytoplasm] -> KLMA 10334 peptide [nucleus] | several | - | - | -
export KLMA_10334 subunit from n | KLMA 10334 subunit [nucleus] -> KLMA 10334 subunit [cytoplasm] | several | - | - | -
Importing KLMA_10349 into n | KLMA 10349 peptide [cytoplasm] -> KLMA 10349 peptide [nucleus] | several | - | - | -
export KLMA_10349 subunit from n | KLMA 10349 subunit [nucleus] -> KLMA 10349 subunit [cytoplasm] | several | - | - | -
Importing KLMA_10388 into n | KLMA 10388 peptide [cytoplasm] -> KLMA 10388 peptide [nucleus] | several | - | - | -
export KLMA_10388 subunit from n | KLMA 10388 subunit [nucleus] -> KLMA 10388 subunit [cytoplasm] | several | - | - | -
Importing KLMA_10405 into n | KLMA 10405 peptide [cytoplasm] -> KLMA 10405 peptide [nucleus] | several | - | - | -
export KLMA_10405 subunit from n | KLMA 10405 subunit [nucleus] -> KLMA 10405 subunit [cytoplasm] | several | - | - | -
Importing KLMA_10418 into n | KLMA 10418 peptide [cytoplasm] -> KLMA 10418 peptide [nucleus] | several | - | - | -
export KLMA_10418 subunit from n | KLMA 10418 subunit [nucleus] -> KLMA 10418 subunit [cytoplasm] | several | - | - | -
Importing KLMA_10484 into n | KLMA 10484 peptide [cytoplasm] -> KLMA 10484 peptide [nucleus] | several | - | - | -
export KLMA_10484 subunit from n | KLMA 10484 subunit [nucleus] -> KLMA 10484 subunit [cytoplasm] | several | - | - | -
KLMA_10595_Post_translation_PSTA_sec_BIP_NEFS_complex | 6 ATP [cytoplasm] + 6 H2O [cytoplasm] + KLMA 10595 translocate 3 [cytoplasm] -> 6 H+ [cytoplasm] + 6 ADP [cytoplasm] + 6 phosphate [cytoplasm] + KLMA_10595 [endoplasmic reticulum] | several | - | - | -
KLMA 10595 ERAD misfold sec Kar2p complex | 6 H2O[endoplasmic reticulum] + 6 ATP [endoplasmic reticulum] + KLMA_10595 [endoplasmic reticulum] -> 6 H+[endoplasmic reticulum] + 6 phosphate [endoplasmic reticulum] + 6 ADP [endoplasmic reticulum] + KLMA_10595_misf [endoplasmic reticulum] | several | - | - | -
KLMA_10595_s_COPII_normal_ERGL1A_sec_Sec12p_Sar1p_Sec23p_Sec24p_Erv29p_Bet1p_Bos1p_complex Pre budding complex forming for soluble proteins | H2O[endoplasmic reticulum] + GTP [endoplasmic reticulum] + KLMA_10595 [endoplasmic reticulum] -> H+[endoplasmic reticulum] + GDP [endoplasmic reticulum] + phosphate [endoplasmic reticulum] + KLMA_10595_COP_coated [endoplasmic reticulum] | several | - | - | -
KLMA_10595_COPII_common_ERGLA_Sec12p_Sar1p_Sec23p_Sec24p_Erv29p COPII formation | KLMA_10595_COP_coated [endoplasmic reticulum] -> KLMA 10595 COP coated [cytoplasm] | several | - | - | -
KLMA_10595_COPII_common_ERGLA_Ypt1p_Uso1p_bug1p_Bet3p_Bet5p_Trs20p_Trs23p_Trs31p_Trs33p COPII fusion | H2O [cytoplasm] + GTP [cytoplasm] + KLMA 10595 COP coated [cytoplasm] -> H+ [cytoplasm] + phosphate [cytoplasm] + GDP [cytoplasm] + KLMA_10595[Golgi] [Golgi] | several | - | - | -
KLMA_10595_Survaliancecplx formation of misfoled protein_Yos9p_Hrd1p_Hrd3p | 8 Ubiquitin for Transfer [cytoplasm] + KLMA_10595_misf_G5 [endoplasmic reticulum] -> 8 Ubiquitin [cytoplasm] + KLMA 10595 misf G6 [cytoplasm] | several | - | - | -
KLMA 10595 mature transportFromGolgiToOthercompartment | KLMA 10595 mature[Golgi] [Golgi] -> KLMA 10595 folding [cytoplasm] | several | - | - | -
Importing KLMA_10721 into n | KLMA 10721 peptide [cytoplasm] -> KLMA 10721 peptide [nucleus] | several | - | - | -
export KLMA_10721 subunit from n | KLMA 10721 subunit [nucleus] -> KLMA 10721 subunit [cytoplasm] | several | - | - | -
Importing KLMA_10791 into n | KLMA 10791 peptide [cytoplasm] -> KLMA 10791 peptide [nucleus] | several | - | - | -
export KLMA_10791 subunit from n | KLMA 10791 subunit [nucleus] -> KLMA 10791 subunit [cytoplasm] | several | - | - | -
Importing KLMA_20051 into n | KLMA 20051 peptide [cytoplasm] -> KLMA 20051 peptide [nucleus] | several | - | - | -
export KLMA_20051 subunit from n | KLMA 20051 subunit [nucleus] -> KLMA 20051 subunit [cytoplasm] | several | - | - | -
Importing KLMA_20126 into n | KLMA 20126 peptide [cytoplasm] -> KLMA 20126 peptide [nucleus] | several | - | - | -
export KLMA_20126 subunit from n | KLMA 20126 subunit [nucleus] -> KLMA 20126 subunit [cytoplasm] | several | - | - | -
Importing KLMA_20128 into n | KLMA 20128 peptide [cytoplasm] -> KLMA 20128 peptide [nucleus] | several | - | - | -
export KLMA_20128 subunit from n | KLMA 20128 subunit [nucleus] -> KLMA 20128 subunit [cytoplasm] | several | - | - | -
Importing KLMA_20139 into n | KLMA 20139 peptide [cytoplasm] -> KLMA 20139 peptide [nucleus] | several | - | - | -
export KLMA_20139 subunit from n | KLMA 20139 subunit [nucleus] -> KLMA 20139 subunit [cytoplasm] | several | - | - | -
Importing KLMA_20147 into n | KLMA 20147 peptide [cytoplasm] -> KLMA 20147 peptide [nucleus] | several | - | - | -
export KLMA_20147 subunit from n | KLMA 20147 subunit [nucleus] -> KLMA 20147 subunit [cytoplasm] | several | - | - | -
Importing KLMA_20159 into n | KLMA 20159 peptide [cytoplasm] -> KLMA 20159 peptide [nucleus] | several | - | - | -
export KLMA_20159 subunit from n | KLMA 20159 subunit [nucleus] -> KLMA 20159 subunit [cytoplasm] | several | - | - | -
Importing KLMA_20173 into n | KLMA 20173 peptide [cytoplasm] -> KLMA 20173 peptide [nucleus] | several | - | - | -
export KLMA_20173 subunit from n | KLMA 20173 subunit [nucleus] -> KLMA 20173 subunit [cytoplasm] | several | - | - | -
Importing KLMA_20192 into n | KLMA 20192 peptide [cytoplasm] -> KLMA 20192 peptide [nucleus] | several | - | - | -
export KLMA_20192 subunit from n | KLMA 20192 subunit [nucleus] -> KLMA 20192 subunit [cytoplasm] | several | - | - | -
Importing KLMA_20233 into n | KLMA 20233 peptide [cytoplasm] -> KLMA 20233 peptide [nucleus] | several | - | - | -
export KLMA_20233 subunit from n | KLMA 20233 subunit [nucleus] -> KLMA 20233 subunit [cytoplasm] | several | - | - | -
Importing KLMA_20302 into n | KLMA 20302 peptide [cytoplasm] -> KLMA 20302 peptide [nucleus] | several | - | - | -
export KLMA_20302 subunit from n | KLMA 20302 subunit [nucleus] -> KLMA 20302 subunit [cytoplasm] | several | - | - | -
Importing KLMA_20320 into n | KLMA 20320 peptide [cytoplasm] -> KLMA 20320 peptide [nucleus] | several | - | - | -
export KLMA_20320 subunit from n | KLMA 20320 subunit [nucleus] -> KLMA 20320 subunit [cytoplasm] | several | - | - | -
Importing KLMA_20359 into n | KLMA 20359 peptide [cytoplasm] -> KLMA 20359 peptide [nucleus] | several | - | - | -
export KLMA_20359 subunit from n | KLMA 20359 subunit [nucleus] -> KLMA 20359 subunit [cytoplasm] | several | - | - | -
Importing KLMA_20373 into n | KLMA 20373 peptide [cytoplasm] -> KLMA 20373 peptide [nucleus] | several | - | - | -
export KLMA_20373 subunit from n | KLMA 20373 subunit [nucleus] -> KLMA 20373 subunit [cytoplasm] | several | - | - | -
Importing KLMA_20398 into n | KLMA 20398 peptide [cytoplasm] -> KLMA 20398 peptide [nucleus] | several | - | - | -
export KLMA_20398 subunit from n | KLMA 20398 subunit [nucleus] -> KLMA 20398 subunit [cytoplasm] | several | - | - | -
Importing KLMA_20411 into n | KLMA 20411 peptide [cytoplasm] -> KLMA 20411 peptide [nucleus] | several | - | - | -
export KLMA_20411 subunit from n | KLMA 20411 subunit [nucleus] -> KLMA 20411 subunit [cytoplasm] | several | - | - | -
Importing KLMA_20437 into n | KLMA 20437 peptide [cytoplasm] -> KLMA 20437 peptide [nucleus] | several | - | - | -
export KLMA_20437 subunit from n | KLMA 20437 subunit [nucleus] -> KLMA 20437 subunit [cytoplasm] | several | - | - | -
Importing KLMA_20443 into n | KLMA 20443 peptide [cytoplasm] -> KLMA 20443 peptide [nucleus] | several | - | - | -
export KLMA_20443 subunit from n | KLMA 20443 subunit [nucleus] -> KLMA 20443 subunit [cytoplasm] | several | - | - | -
Importing KLMA_20478 into n | KLMA 20478 peptide [cytoplasm] -> KLMA 20478 peptide [nucleus] | several | - | - | -
export KLMA_20478 subunit from n | KLMA 20478 subunit [nucleus] -> KLMA 20478 subunit [cytoplasm] | several | - | - | -
Importing KLMA_20508 into n | KLMA 20508 peptide [cytoplasm] -> KLMA 20508 peptide [nucleus] | several | - | - | -
export KLMA_20508 subunit from n | KLMA 20508 subunit [nucleus] -> KLMA 20508 subunit [cytoplasm] | several | - | - | -
Importing KLMA_20630 into n | KLMA 20630 peptide [cytoplasm] -> KLMA 20630 peptide [nucleus] | several | - | - | -
export KLMA_20630 subunit from n | KLMA 20630 subunit [nucleus] -> KLMA 20630 subunit [cytoplasm] | several | - | - | -
Importing KLMA_20662 into n | KLMA 20662 peptide [cytoplasm] -> KLMA 20662 peptide [nucleus] | several | - | - | -
export KLMA_20662 subunit from n | KLMA 20662 subunit [nucleus] -> KLMA 20662 subunit [cytoplasm] | several | - | - | -
Importing KLMA_20682 into n | KLMA 20682 peptide [cytoplasm] -> KLMA 20682 peptide [nucleus] | several | - | - | -
export KLMA_20682 subunit from n | KLMA 20682 subunit [nucleus] -> KLMA 20682 subunit [cytoplasm] | several | - | - | -
Importing KLMA_20683 into n | KLMA 20683 peptide [cytoplasm] -> KLMA 20683 peptide [nucleus] | several | - | - | -
export KLMA_20683 subunit from n | KLMA 20683 subunit [nucleus] -> KLMA 20683 subunit [cytoplasm] | several | - | - | -
Importing KLMA_20693 into n | KLMA 20693 peptide [cytoplasm] -> KLMA 20693 peptide [nucleus] | several | - | - | -
export KLMA_20693 subunit from n | KLMA 20693 subunit [nucleus] -> KLMA 20693 subunit [cytoplasm] | several | - | - | -
Importing KLMA_20738 into n | KLMA 20738 peptide [cytoplasm] -> KLMA 20738 peptide [nucleus] | several | - | - | -
export KLMA_20738 subunit from n | KLMA 20738 subunit [nucleus] -> KLMA 20738 subunit [cytoplasm] | several | - | - | -
Importing KLMA_20739 into n | KLMA 20739 peptide [cytoplasm] -> KLMA 20739 peptide [nucleus] | several | - | - | -
export KLMA_20739 subunit from n | KLMA 20739 subunit [nucleus] -> KLMA 20739 subunit [cytoplasm] | several | - | - | -
Importing KLMA_30083 into n | KLMA 30083 peptide [cytoplasm] -> KLMA 30083 peptide [nucleus] | several | - | - | -
export KLMA_30083 subunit from n | KLMA 30083 subunit [nucleus] -> KLMA 30083 subunit [cytoplasm] | several | - | - | -
KLMA_30116_Post_translation_PSTB_sec_Get1_Get2_complex | KLMA 30116 translocate 2 [cytoplasm] -> KLMA_30116 [endoplasmic reticulum] | several | - | - | -
KLMA_30116_GPI_G6_M9_Survaliancecplx formation of misfoled protein_Yos9p_Hrd1p_Hrd3p | 8 Ubiquitin for Transfer [cytoplasm] + KLMA_30116_GPI_G6_M9_misf_G5 [endoplasmic reticulum] -> 8 Ubiquitin [cytoplasm] + KLMA 30116 GPI G6 M9 misf G6 [cytoplasm] | several | - | - | -
KLMA 30116 GPI G6 M9 ERAD sec Dsk2p Rad23p Png1p Uba1p complex | KLMA 30116 GPI G6 M9 misf G6 [cytoplasm] -> 2 N-acetyl-alpha-D-glucosamine 1-phosphate [cytoplasm] + 7 D-mannose [endoplasmic reticulum] + KLMA 30116 misfolding [cytoplasm] | several | - | - | -
KLMA 30116 GPI G6 M8 GNG M3GNA4G2S2 mature transportFromGolgiToOthercompartment | KLMA 30116 GPI G6 M8 GNG M3GNA4G2S2 mature[Golgi] [Golgi] -> KLMA 30116 folding [cytoplasm] | several | - | - | -
Importing KLMA_30128 into n | KLMA 30128 peptide [cytoplasm] -> KLMA 30128 peptide [nucleus] | several | - | - | -
export KLMA_30128 subunit from n | KLMA 30128 subunit [nucleus] -> KLMA 30128 subunit [cytoplasm] | several | - | - | -
Importing KLMA_30190 into n | KLMA 30190 peptide [cytoplasm] -> KLMA 30190 peptide [nucleus] | several | - | - | -
export KLMA_30190 subunit from n | KLMA 30190 subunit [nucleus] -> KLMA 30190 subunit [cytoplasm] | several | - | - | -
Importing KLMA_30222 into n | KLMA 30222 peptide [cytoplasm] -> KLMA 30222 peptide [nucleus] | several | - | - | -
export KLMA_30222 subunit from n | KLMA 30222 subunit [nucleus] -> KLMA 30222 subunit [cytoplasm] | several | - | - | -
Importing KLMA_30229 into n | KLMA 30229 peptide [cytoplasm] -> KLMA 30229 peptide [nucleus] | several | - | - | -
export KLMA_30229 subunit from n | KLMA 30229 subunit [nucleus] -> KLMA 30229 subunit [cytoplasm] | several | - | - | -
Importing KLMA_30307 into n | KLMA 30307 peptide [cytoplasm] -> KLMA 30307 peptide [nucleus] | several | - | - | -
export KLMA_30307 subunit from n | KLMA 30307 subunit [nucleus] -> KLMA 30307 subunit [cytoplasm] | several | - | - | -
Importing KLMA_30382 into n | KLMA 30382 peptide [cytoplasm] -> KLMA 30382 peptide [nucleus] | several | - | - | -
export KLMA_30382 subunit from n | KLMA 30382 subunit [nucleus] -> KLMA 30382 subunit [cytoplasm] | several | - | - | -
Importing KLMA_30393 into n | KLMA 30393 peptide [cytoplasm] -> KLMA 30393 peptide [nucleus] | several | - | - | -
export KLMA_30393 subunit from n | KLMA 30393 subunit [nucleus] -> KLMA 30393 subunit [cytoplasm] | several | - | - | -
Importing KLMA_30479 into n | KLMA 30479 peptide [cytoplasm] -> KLMA 30479 peptide [nucleus] | several | - | - | -
export KLMA_30479 subunit from n | KLMA 30479 subunit [nucleus] -> KLMA 30479 subunit [cytoplasm] | several | - | - | -
Importing KLMA_30507 into n | KLMA 30507 peptide [cytoplasm] -> KLMA 30507 peptide [nucleus] | several | - | - | -
export KLMA_30507 subunit from n | KLMA 30507 subunit [nucleus] -> KLMA 30507 subunit [cytoplasm] | several | - | - | -
Importing KLMA_30511 into n | KLMA 30511 peptide [cytoplasm] -> KLMA 30511 peptide [nucleus] | several | - | - | -
export KLMA_30511 subunit from n | KLMA 30511 subunit [nucleus] -> KLMA 30511 subunit [cytoplasm] | several | - | - | -
Importing KLMA_30548 into n | KLMA 30548 peptide [cytoplasm] -> KLMA 30548 peptide [nucleus] | several | - | - | -
export KLMA_30548 subunit from n | KLMA 30548 subunit [nucleus] -> KLMA 30548 subunit [cytoplasm] | several | - | - | -
Importing KLMA_30549 into n | KLMA 30549 peptide [cytoplasm] -> KLMA 30549 peptide [nucleus] | several | - | - | -
export KLMA_30549 subunit from n | KLMA 30549 subunit [nucleus] -> KLMA 30549 subunit [cytoplasm] | several | - | - | -
Importing KLMA_30656 into n | KLMA 30656 peptide [cytoplasm] -> KLMA 30656 peptide [nucleus] | several | - | - | -
export KLMA_30656 subunit from n | KLMA 30656 subunit [nucleus] -> KLMA 30656 subunit [cytoplasm] | several | - | - | -
Importing KLMA_40011 into n | KLMA 40011 peptide [cytoplasm] -> KLMA 40011 peptide [nucleus] | several | - | - | -
export KLMA_40011 subunit from n | KLMA 40011 subunit [nucleus] -> KLMA 40011 subunit [cytoplasm] | several | - | - | -
Importing KLMA_40012 into n | KLMA 40012 peptide [cytoplasm] -> KLMA 40012 peptide [nucleus] | several | - | - | -
export KLMA_40012 subunit from n | KLMA 40012 subunit [nucleus] -> KLMA 40012 subunit [cytoplasm] | several | - | - | -
Importing KLMA_40072 into n | KLMA 40072 peptide [cytoplasm] -> KLMA 40072 peptide [nucleus] | several | - | - | -
export KLMA_40072 subunit from n | KLMA 40072 subunit [nucleus] -> KLMA 40072 subunit [cytoplasm] | several | - | - | -
Importing KLMA_40168 into n | KLMA 40168 peptide [cytoplasm] -> KLMA 40168 peptide [nucleus] | several | - | - | -
export KLMA_40168 subunit from n | KLMA 40168 subunit [nucleus] -> KLMA 40168 subunit [cytoplasm] | several | - | - | -
Importing KLMA_40228 into n | KLMA 40228 peptide [cytoplasm] -> KLMA 40228 peptide [nucleus] | several | - | - | -
export KLMA_40228 subunit from n | KLMA 40228 subunit [nucleus] -> KLMA 40228 subunit [cytoplasm] | several | - | - | -
Importing KLMA_40243 into n | KLMA 40243 peptide [cytoplasm] -> KLMA 40243 peptide [nucleus] | several | - | - | -
export KLMA_40243 subunit from n | KLMA 40243 subunit [nucleus] -> KLMA 40243 subunit [cytoplasm] | several | - | - | -
Importing KLMA_40251 into n | KLMA 40251 peptide [cytoplasm] -> KLMA 40251 peptide [nucleus] | several | - | - | -
export KLMA_40251 subunit from n | KLMA 40251 subunit [nucleus] -> KLMA 40251 subunit [cytoplasm] | several | - | - | -
Importing KLMA_40302 into n | KLMA 40302 peptide [cytoplasm] -> KLMA 40302 peptide [nucleus] | several | - | - | -
export KLMA_40302 subunit from n | KLMA 40302 subunit [nucleus] -> KLMA 40302 subunit [cytoplasm] | several | - | - | -
Importing KLMA_40328 into n | KLMA 40328 peptide [cytoplasm] -> KLMA 40328 peptide [nucleus] | several | - | - | -
export KLMA_40328 subunit from n | KLMA 40328 subunit [nucleus] -> KLMA 40328 subunit [cytoplasm] | several | - | - | -
Importing KLMA_40369 into n | KLMA 40369 peptide [cytoplasm] -> KLMA 40369 peptide [nucleus] | several | - | - | -
export KLMA_40369 subunit from n | KLMA 40369 subunit [nucleus] -> KLMA 40369 subunit [cytoplasm] | several | - | - | -
Importing KLMA_40375 into n | KLMA 40375 peptide [cytoplasm] -> KLMA 40375 peptide [nucleus] | several | - | - | -
export KLMA_40375 subunit from n | KLMA 40375 subunit [nucleus] -> KLMA 40375 subunit [cytoplasm] | several | - | - | -
Importing KLMA_40422 into n | KLMA 40422 peptide [cytoplasm] -> KLMA 40422 peptide [nucleus] | several | - | - | -
export KLMA_40422 subunit from n | KLMA 40422 subunit [nucleus] -> KLMA 40422 subunit [cytoplasm] | several | - | - | -
Importing KLMA_40430 into n | KLMA 40430 peptide [cytoplasm] -> KLMA 40430 peptide [nucleus] | several | - | - | -
export KLMA_40430 subunit from n | KLMA 40430 subunit [nucleus] -> KLMA 40430 subunit [cytoplasm] | several | - | - | -
Importing KLMA_40431 into n | KLMA 40431 peptide [cytoplasm] -> KLMA 40431 peptide [nucleus] | several | - | - | -
export KLMA_40431 subunit from n | KLMA 40431 subunit [nucleus] -> KLMA 40431 subunit [cytoplasm] | several | - | - | -
Importing KLMA_40435 into n | KLMA 40435 peptide [cytoplasm] -> KLMA 40435 peptide [nucleus] | several | - | - | -
export KLMA_40435 subunit from n | KLMA 40435 subunit [nucleus] -> KLMA 40435 subunit [cytoplasm] | several | - | - | -
Importing KLMA_40500 into n | KLMA 40500 peptide [cytoplasm] -> KLMA 40500 peptide [nucleus] | several | - | - | -
export KLMA_40500 subunit from n | KLMA 40500 subunit [nucleus] -> KLMA 40500 subunit [cytoplasm] | several | - | - | -
Importing KLMA_40503 into n | KLMA 40503 peptide [cytoplasm] -> KLMA 40503 peptide [nucleus] | several | - | - | -
export KLMA_40503 subunit from n | KLMA 40503 subunit [nucleus] -> KLMA 40503 subunit [cytoplasm] | several | - | - | -
KLMA_40522 Signal peptidase | H2O [cytoplasm] + KLMA 40522 translocate 3 [cytoplasm] -> KLMA_40522 [endoplasmic reticulum] + KLMA_40522_sp [endoplasmic reticulum] | several | - | - | -
KLMA_40522_OG_EROG_Pmt2p_Pmt5p_Pmt1p_Pmt6p_Pmt4p_Pmt3p_complex ER O-glycosylation | dolichyl D-mannosyl phosphate [endoplasmic reticulum] + KLMA_40522 [endoplasmic reticulum] -> dolichyl phosphate[endoplasmic reticulum] + KLMA_40522_OG_M1 [endoplasmic reticulum] | several | - | - | -
KLMA_40522_OG_M1_ERNG_NG_OSTC_complex ER N-glycosylation | 2 Glucose(3)Mannose(9)GlucoseNAc(2)-PP-dolichol [endoplasmic reticulum] + KLMA_40522_OG_M1 [endoplasmic reticulum] -> 2 dolichyl phosphate[endoplasmic reticulum] + KLMA_40522_OG_M1_G3M9 [endoplasmic reticulum] | several | - | - | -
KLMA_40522_OG_M1_ERNG_FLI_NG_Cwh41p_complex ER Glycan trimming I | 2 H2O[endoplasmic reticulum] + KLMA_40522_OG_M1_G3M9 [endoplasmic reticulum] -> 2 D-glucose[endoplasmic reticulum] + KLMA_40522_OG_M1_G2M9 [endoplasmic reticulum] | several | - | - | -
KLMA_40522_OG_M1_ERNG_FLII_NG_Rot2p_complex ER Glycan trimming II | 2 H2O[endoplasmic reticulum] + KLMA_40522_OG_M1_G2M9 [endoplasmic reticulum] -> 2 D-glucose[endoplasmic reticulum] + KLMA_40522_OG_M1_G1M9 [endoplasmic reticulum] | several | - | - | -
KLMA_40522_OG_M1_ERNG_FLIII_NG_Rot2p_complex ER Glycan trimming III | 2 H2O[endoplasmic reticulum] + KLMA_40522_OG_M1_G1M9 [endoplasmic reticulum] -> 2 D-glucose[endoplasmic reticulum] + KLMA_40522_OG_M1_M9 [endoplasmic reticulum] | several | - | - | -
KLMA_40522_OG_M1_ERNG_FLIV_NG_Mns1p_complex ER demanosylation I | 2 H2O[endoplasmic reticulum] + KLMA_40522_OG_M1_M9 [endoplasmic reticulum] -> 2 D-mannose [endoplasmic reticulum] + KLMA_40522_OG_M1_M8 [endoplasmic reticulum] | several | - | - | -
KLMA_40522_OG_M1_M8_s_COPII_normal_ERGL1A_sec_Sec12p_Sar1p_Sec23p_Sec24p_Erv29p_Bet1p_Bos1p_complex Pre budding complex forming for soluble proteins | H2O[endoplasmic reticulum] + GTP [endoplasmic reticulum] + KLMA_40522_OG_M1_M8 [endoplasmic reticulum] -> H+[endoplasmic reticulum] + GDP [endoplasmic reticulum] + phosphate [endoplasmic reticulum] + KLMA_40522_OG_M1_M8_COP_coated [endoplasmic reticulum] | several | - | - | -
KLMA_40522_OG_M1_M8_COPII_common_ERGLA_Sec12p_Sar1p_Sec23p_Sec24p_Erv29p COPII formation | KLMA_40522_OG_M1_M8_COP_coated [endoplasmic reticulum] -> KLMA 40522 OG M1 M8 COP coated [cytoplasm] | several | - | - | -
KLMA_40522_OG_M1_M8_COPII_common_ERGLA_Ypt1p_Uso1p_bug1p_Bet3p_Bet5p_Trs20p_Trs23p_Trs31p_Trs33p COPII fusion | H2O [cytoplasm] + GTP [cytoplasm] + KLMA 40522 OG M1 M8 COP coated [cytoplasm] -> H+ [cytoplasm] + phosphate [cytoplasm] + GDP [cytoplasm] + KLMA 40522 OG M1 M8[Golgi] [Golgi] | several | - | - | -
KLMA 40522 OG M1 M9 ERAD misfold sec Kar2p complex | 24 H2O[endoplasmic reticulum] + 24 ATP [endoplasmic reticulum] + KLMA_40522_OG_M1_M9 [endoplasmic reticulum] -> 24 H+[endoplasmic reticulum] + 24 phosphate [endoplasmic reticulum] + 24 ADP [endoplasmic reticulum] + KLMA_40522_OG_M1_M9_misf [endoplasmic reticulum] | several | - | - | -
KLMA_40522_export sp to cytosol | KLMA_40522_sp [endoplasmic reticulum] -> KLMA 40522 sp [cytoplasm] | several | - | - | -
KLMA_40522_OG_M1_M9_Survaliancecplx formation of misfoled protein_Yos9p_Hrd1p_Hrd3p | 8 Ubiquitin for Transfer [cytoplasm] + KLMA_40522_OG_M1_M9_misf_G5 [endoplasmic reticulum] -> 8 Ubiquitin [cytoplasm] + KLMA 40522 OG M1 M9 misf G6 [cytoplasm] | several | - | - | -
KLMA 40522 OG M1 M9 ERAD sec Dsk2p Rad23p Png1p Uba1p complex | KLMA 40522 OG M1 M9 misf G6 [cytoplasm] -> 4 N-acetyl-alpha-D-glucosamine 1-phosphate [cytoplasm] + 15 D-mannose [endoplasmic reticulum] + KLMA 40522 misfolding [cytoplasm] | several | - | - | -
KLMA 40522 OG M1 M8 GNG M3GNA4G2S2 GOG G2 mature transportFromGolgiToOthercompartment | KLMA 40522 OG M1 M8 GNG M3GNA4G2S2 GOG G2 mature[Golgi] [Golgi] -> KLMA 40522 folding [nucleus] | several | - | - | -
Importing KLMA_40546 into n | KLMA 40546 peptide [cytoplasm] -> KLMA 40546 peptide [nucleus] | several | - | - | -
export KLMA_40546 subunit from n | KLMA 40546 subunit [nucleus] -> KLMA 40546 subunit [cytoplasm] | several | - | - | -
Importing KLMA_40555 into n | KLMA 40555 peptide [cytoplasm] -> KLMA 40555 peptide [nucleus] | several | - | - | -
export KLMA_40555 subunit from n | KLMA 40555 subunit [nucleus] -> KLMA 40555 subunit [cytoplasm] | several | - | - | -
Importing KLMA_40579 into n | KLMA 40579 peptide [cytoplasm] -> KLMA 40579 peptide [nucleus] | several | - | - | -
export KLMA_40579 subunit from n | KLMA 40579 subunit [nucleus] -> KLMA 40579 subunit [cytoplasm] | several | - | - | -
Importing KLMA_40607 into n | KLMA 40607 peptide [cytoplasm] -> KLMA 40607 peptide [nucleus] | several | - | - | -
export KLMA_40607 subunit from n | KLMA 40607 subunit [nucleus] -> KLMA 40607 subunit [cytoplasm] | several | - | - | -
Importing KLMA_40619 into n | KLMA 40619 peptide [cytoplasm] -> KLMA 40619 peptide [nucleus] | several | - | - | -
export KLMA_40619 subunit from n | KLMA 40619 subunit [nucleus] -> KLMA 40619 subunit [cytoplasm] | several | - | - | -
Importing KLMA_50045 into n | KLMA 50045 peptide [cytoplasm] -> KLMA 50045 peptide [nucleus] | several | - | - | -
export KLMA_50045 subunit from n | KLMA 50045 subunit [nucleus] -> KLMA 50045 subunit [cytoplasm] | several | - | - | -
Importing KLMA_50057 into n | KLMA 50057 peptide [cytoplasm] -> KLMA 50057 peptide [nucleus] | several | - | - | -
export KLMA_50057 subunit from n | KLMA 50057 subunit [nucleus] -> KLMA 50057 subunit [cytoplasm] | several | - | - | -

Subsystem: Transport